# De Novo Triacylglycerol Biosynthesis TG(18:1(9Z)/20:1(11Z)/22:6(4Z,7Z,10Z,13Z,16Z,19Z)) (SMP0075257, PW076273)

Organism: Bos taurus
Category: Metabolic

## Description
A triglyceride (TG, triacylglycerol, TAG, or triacylglyceride) is an ester derived from glycerol and three fatty acids. Triglycerides are the main constituents of body fat in humans and other animals, as well as vegetable fat. They are also present in the blood to enable the bidirectional transference of adipose fat and blood glucose from the liver, and are a major component of human skin oils (Wikipedia). De novo biosynthesis of triglycerides is also known as the phosphatidic acid pathway, and it is mainly associated with the liver and adipose tissue. All membrane-localized enzymes are coloured dark green in the image. First, dihydroxyacetone phosphate (or glycerone phosphate) from glycolysis is used by the cytosolic enzyme glycerol-3-phosphate dehydrogenase [NAD(+)] to synthesize sn-glycerol 3-phosphate. Second, the mitochondrial outer membrane enzyme glycerol-3-phosphate acyltransferase esterifies an acyl-group to the sn-1 position of sn-glycerol 3-phosphate to form 1-acyl-sn-glycerol 3-phosphate (lysophosphatidic acid or LPA). The next three steps are localized to the endoplasmic reticulum membrane. The enzyme 1-acyl-sn-glycerol-3-phosphate acyltransferase converts LPA into phosphatidic acid (1,2-diacyl-sn-glycerol 3-phosphate) by esterifying an acyl-group to the sn-2 position of the glycerol backbone. Next, magnesium-dependent phosphatidate phosphatase catalyzes the conversion of phosphatidic acid into diacylglycerol. Last, the enzyme diacylglycerol O-acyltransferase synthesizes triacylglycerol from diacylglycerol and a fatty acyl-CoA.

## Proteins
Glycerol-3-phosphate dehydrogenase [NAD(+)], cytoplasmic (GPD1, Q5EA88); Dihydroxyacetone phosphate acyltransferase (GNPAT, A4IF87); Lipin 1 (LPIN1, E1BPE8); Diacylglycerol O-acyltransferase 1 (DGAT1, Q8MK44); 1-acyl-sn-glycerol-3-phosphate acyltransferase alpha (AGPAT1, Q95JH2)

## Metabolites
Coenzyme A; DG(18:1(9Z)/20:1(11Z)/0:0); Dihydroxyacetone phosphate; Docosahexaenoyl-CoA; Glycerol 3-phosphate; Gondoyl-CoA; Hydrogen Ion; LPA(18:1(9Z)/0:0); NAD; NADH; Oleoyl-CoA; PA(18:1(9Z)/20:1(11Z)); Phosphate; TG(18:1(9Z)/20:1(11Z)/22:6(4Z,7Z,10Z,13Z,16Z,19Z)); Water

## Steps
1. NADH + Dihydroxyacetone phosphate + Hydrogen Ion => NAD + Glycerol 3-phosphate; enzyme: Glycerol-3-phosphate dehydrogenase [NAD(+)], cytoplasmic (GPD1)
2. Oleoyl-CoA + Glycerol 3-phosphate => Coenzyme A + LPA(18:1(9Z)/0:0); enzyme: Dihydroxyacetone phosphate acyltransferase (GNPAT)
3. Transport: LPA(18:1(9Z)/0:0) [Mitochondrial Outer Membrane] => LPA(18:1(9Z)/0:0) [Endoplasmic Reticulum Membrane]
4. LPA(18:1(9Z)/0:0) + Gondoyl-CoA => Coenzyme A + PA(18:1(9Z)/20:1(11Z)); enzyme: 1-acyl-sn-glycerol-3-phosphate acyltransferase alpha (AGPAT1)
5. Water + PA(18:1(9Z)/20:1(11Z)) => DG(18:1(9Z)/20:1(11Z)/0:0) + Phosphate; enzyme: Lipin 1 (LPIN1)
6. Docosahexaenoyl-CoA + DG(18:1(9Z)/20:1(11Z)/0:0) => Coenzyme A + TG(18:1(9Z)/20:1(11Z)/22:6(4Z,7Z,10Z,13Z,16Z,19Z)); enzyme: Diacylglycerol O-acyltransferase 1 (DGAT1)

## Linked pathways
Glycolysis via Dihydroxyacetone phosphate